MEint885 (joshamilton/Hamilton_acI_2017), a genome-scale metabolic model of an organism or community that the file does not name: subsystems with one or two reactions
The model file names no subsystems; reactions are grouped by the subsystem or pathway that their identifiers have in BiGG, VMH, KEGG or MetaCyc, so a group may be only a fragment of its pathway.

- Inositol 3-phosphate => L-Inositol in the cytosol. 1D-myo-Inositol 3-phosphate phosphahydrolase (EC 3.1.3.25), encoded by MEint885_CDS_1050 or MEint885_CDS_1623.
Subsystem: Streptomycin biosynthesis

- Pyruvate + Glyceraldehyde3-phosphate => 1-deoxy-D-xylulose5-phosphate in the cytosol. 1-Deoxy-D-xylulose-5-phosphate pyruvate-lyase (carboxylating) (EC 2.2.1.7), encoded by MEint885_CDS_1200 or MEint885_CDS_1213.
- Thiamine phosphate <=> TPP in the cytosol. ATP:thiamin-phosphate phosphotransferase (EC 2.7.4.16), encoded by MEint885_CDS_1351.
Subsystem: Thiamine metabolism

- L-Glutamate + Tetrahydrofolate => THF-L-glutamate in the cytosol. Tetrahydrofolate:L-glutamate gamma-ligase (ADP-forming) (EC 6.3.2.17), encoded by MEint885_CDS_1633 and MEint885_CDS_1633.
- L-Glutamate + Dihydropteroate => Dihydrofolate in the cytosol. 7,8-dihydropteroate:L-glutamate ligase (ADP-forming) (EC 6.3.2.12, 6.3.2.17), encoded by MEint885_CDS_1633 and MEint885_CDS_1633.
Subsystem: Folate biosynthesis

- D-Altronate => 2-keto-3-deoxygluconate in the cytosol. D-Altronate hydro-lyase (EC 4.2.1.7), encoded by MEint885_CDS_1715.
Subsystem: Pentose and glucuronate interconversions

- D-fructose-6-phosphate <=> D-fructose-1,6-bisphosphate in the cytosol. ATP:D-fructose-6-phosphate 1-phosphotransferase (EC 2.7.1.11), encoded by MEint885_CDS_1037.
Subsystem: Methane metabolism

- L-Alanine + UDP-MurNAc => UDP-N-acetylmuramoyl-L-alanine in the cytosol. UDP-N-acetylmuramate:L-alanine ligase (ADP-forming) (EC 6.3.2.8), encoded by MEint885_CDS_1080.
- D-Glutamate + UDP-N-acetylmuramoyl-L-alanine => UDP-N-acetylmuramoyl-L-alanyl-D-glutamate in the cytosol. UDP-N-acetylmuramoyl-L-alanine:D-glutamate ligase(ADP-forming) (EC 6.3.2.9), encoded by MEint885_CDS_1077.
Subsystem: D-Glutamine and D-glutamate metabolism

- (R)-S-Lactoylglutathione => GSH + D-Lactate in the cytosol. S-(2-Hydroxyacyl)glutathione hydrolase (EC 3.1.2.6), encoded by MEint885_CDS_1539.
- Oxaloacetate <=> Phosphoenolpyruvate in the cytosol. Orthophosphate:oxaloacetate carboxyl-lyase (phosphorylating) (EC 4.1.1.31), encoded by MEint885_CDS_1656.
Subsystem: Pyruvate metabolism

- Glycerol-3-phosphate <=> Glycerone-phosphate in the cytosol. sn-Glycerol-3-phosphate:NADP+ 2-oxidoreductase (EC 1.1.1.94), encoded by MEint885_CDS_1354.
- Glycerol-3-phosphate <=> Glycerone-phosphate in the cytosol. sn-Glycerol-3-phosphate:NAD+ 2-oxidoreductase (EC 1.1.1.8, 1.1.1.94), encoded by MEint885_CDS_1354.
Subsystem: Glycerophospholipid metabolism

- Acetoacetate => Acetoacetyl-CoA in the cytosol. Acetoacetate:CoA ligase (AMP-forming) (EC 6.2.1.16), encoded by MEint885_CDS_1228 and unknown gene.
Subsystem: Butanoate metabolism

- Cys-Gly <=> Glycine + L-Cysteine in the cytosol. membrane alanyl aminopeptidase (EC 3.4.11.1, 3.4.11.2, 3.4.11.23), encoded by MEint885_CDS_1544 or MEint885_CDS_1296.
Subsystem: Glutathione metabolism

- D-fructose-6-phosphate + Glyceraldehyde3-phosphate <=> D-Xylulose5-phosphate + D-Erythrose4-phosphate in the cytosol. D-Fructose 6-phosphate:D-glyceraldehyde-3-phosphate glycolaldehyde (EC 2.2.1.1), encoded by MEint885_CDS_915.
Subsystem: Carbon fixation in photosynthetic organisms

- Sedoheptulose7-phosphate <=> Sedoheptulose 1,7-bisphosphate in the cytosol. ATP:Sedoheptulose 7-phosphate 1-phosphotransferase (EC 2.7.1.11), encoded by MEint885_CDS_1037.
Subsystem: sedoheptulose bisphosphate bypass

- ocdca => strcoa in the cytosol. fatty-acid--CoA ligase (octadecanoate) (EC 6.2.1.3), encoded by MEint885_CDS_1228.
- Myristic acid => Myristoyl-CoA in the cytosol. fatty-acid--CoA ligase (tetradecanoate) (EC 6.2.1.3), encoded by MEint885_CDS_1228.
Subsystem: long-chain fatty acid activation

- (S)-3-Hydroxybutyryl-CoA <=> Crotonyl-CoA in the cytosol. (S)-3-Hydroxybutanoyl-CoA hydro-lyase (EC 4.2.1.-, 4.2.1.17, 4.2.1.55), encoded by MEint885_CDS_954 or MEint885_CDS_877.
Subsystem: Fatty Acid Degradation

- Glycerol <=> Glycerol-3-phosphate in the cytosol. ATP:glycerol 3-phosphotransferase (EC 2.7.1.30), encoded by MEint885_CDS_1261.
- D-Glyceraldehyde => Glycerate in the cytosol. D-Glyceraldehyde:NAD+ oxidoreductase (EC 1.2.1.3), encoded by MEint885_CDS_848 or MEint885_CDS_1699.
Subsystem: Glycerolipid metabolism

- S-Dihydroorotate => Orotate in the cytosol. dihydoorotic acid dehydrogenase (quinone8) (EC 1.3.3.1, 1.3.5.2), encoded by MEint885_CDS_1555 and MEint885_CDS_1556.
Subsystem: superpathway of histidine, purine, and pyrimidine biosynthesis

- ATP + Glucose-1-phosphate <=> ADPglucose in the cytosol. ATP:alpha-D-glucose-1-phosphate adenyltransferase (EC 2.7.7.27), encoded by MEint885_CDS_1038 and unknown gene.
- Maltose => 2 D-Glucose in the cytosol. alpha-D-Glucoside glucohydrolase (EC 3.2.1.20), encoded by (MEint885_CDS_1332 or MEint885_CDS_1456) or (MEint885_CDS_1410 or MEint885_CDS_1409).
Subsystem: Starch and sucrose metabolism

- L-Phenylalanine <=> Phenylpyruvate in the cytosol. L-Phenylalanine:2-oxoglutarate aminotransferase (EC 2.6.1.1, 2.6.1.5, 2.6.1.57), encoded by MEint885_CDS_890 and unknown gene.
Subsystem: Phenylalanine metabolism

- Succinate <=> Fumarate in the cytosol. succinate dehydrogenase (irreversible) (EC 1.3.5.1, 1.3.99.1), encoded by (MEint885_CDS_1695 and MEint885_CDS_1694) or MEint885_CDS_1694.
Subsystem: aerobic respiration I (cytochrome c)

- UDP-N-acetylglucosamine + Undecaprenylphosphate <=> UMP + Undecaprenyl diphospho N-acetyl-glucosamine in the cytosol. UDP-N-acetylglucosamine:undecaprenylphosphate N-acetylglucosamine -1-phosphate transferase (EC 2.7.8.33), encoded by MEint885_CDS_1237 or MEint885_CDS_981.
Subsystem: enterobacterial common antigen biosynthesis

- D-mannose-6-phosphate <=> D-Mannose1-phosphate in the cytosol. D-Mannose 6-phosphate 1,6-phosphomutase (EC 5.4.2.8), encoded by MEint885_CDS_1645 or MEint885_CDS_1096.
Subsystem: Fructose and mannose metabolism

- Fumarate => Succinate in the cytosol. Succinate:(acceptor) oxidoreductase (EC 1.3.99.1), encoded by MEint885_CDS_1695 and unknown gene and MEint885_CDS_1694.
Subsystem: Carbon fixation pathways in prokaryotes

- 2 D-Alanine => Ala-Ala in the cytosol. D-AlanineD-Alanine ligase (ADP-forming) (EC 6.3.2.4), encoded by MEint885_CDS_1353.
Subsystem: D-Alanine metabolism